# beta-Lactam resistance - Picosynechococcus sp. PCC 73109
KEGG pathway syv01501
Organism: Picosynechococcus sp. PCC 73109 (Prokaryotes > Bacteria > Cyanobacteriota > Picosynechococcus)
Genes are placed on KEGG's reference pathway by orthology. The organism may not use every step.
Only part of this genome's gene assignments is listed here.
Class: Human Diseases > Drug resistance: antimicrobial

Interactions and regulation (reference wiring, genes placed by orthology):
* AWQ23_11620 [oxa] inhibits beta-Lactam antibiotics.
* beta-Lactam antibiotics inhibits AWQ23_00830 [mrcA]/AWQ23_02035 [mrcA]/AWQ23_09685 [mrcA], AWQ23_08245 [mrdA], AWQ23_11455 [ftsI] and AWQ23_03120 [acrA]/AWQ23_07490 [acrA]/AWQ23_08075 [acrA].
* AWQ23_06485 [penP] inhibits beta-Lactam antibiotics.

Genes:
* AWQ23_03120: efflux transporter periplasmic adaptor subunit [K03585]
* AWQ23_07490: efflux transporter periplasmic adaptor subunit [K03585]
* AWQ23_08075: hypothetical protein [K03585]
* AWQ23_11455: penicillin-binding protein [K03587; EC 3.4.16.4]
* AWQ23_00830: penicillin-binding protein [K05366; EC 2.4.99.28, 3.4.16.4]
* AWQ23_02035: penicillin-binding protein [K05366; EC 2.4.99.28, 3.4.16.4]
* AWQ23_09685: penicillin-binding protein [K05366; EC 2.4.99.28, 3.4.16.4]
* AWQ23_08245: penicillin-binding protein 2 [K05515; EC 3.4.16.4]
* AWQ23_06485: serine hydrolase [K17836; EC 3.5.2.6]
* AWQ23_11620: class D beta-lactamase [K17838; EC 3.5.2.6]
